Glycerolipid metabolism in Hungatella hathewayi DSM 13479
Subsystem of . (ModelSEED/MicrobiomeNotebooks), a genome-scale metabolic model of Hungatella hathewayi DSM 13479. It holds 4 reactions and 14 genes.
The model file names no subsystems; reactions are grouped by the subsystem or pathway that their identifiers have in BiGG, VMH, KEGG or MetaCyc, so a group may be only a fragment of its pathway.

1. glycerol:NAD+ 2-oxidoreductase (rxn00762_c0), EC 1.1.1.6
   NAD + Glycerol ⇌ NADH + H+ + Glycerone  (cytosol)
   Genes: AJJCMD_25760

2. ATP:glycerol 3-phosphotransferase (rxn00615_c0), EC 2.7.1.30
   ATP + Glycerol → ADP + H+ + Glycerol-3-phosphate  (cytosol)
   Genes: AJJCMD_06195 or AJJCMD_29845

3. Glycerol:NAD+ oxidoreductase (rxn00763_c0), EC 1.1.1.-, 1.1.1.1, 1.1.1.21
   NAD + Glycerol ⇌ NADH + H+ + D-Glyceraldehyde  (cytosol)
   Genes: AJJCMD_01295 or AJJCMD_01340 or AJJCMD_03060 or AJJCMD_06095 or AJJCMD_06680 or AJJCMD_09950 or AJJCMD_18195 or AJJCMD_20990 or AJJCMD_22415 or AJJCMD_31590

4. D-Glyceraldehyde:NAD+ oxidoreductase (rxn01286_c0), EC 1.2.1.3
   H2O + NAD + D-Glyceraldehyde → NADH + 2 H+ + Glycerate  (cytosol)
   Genes: AJJCMD_30090

Genes: AJJCMD_25760, AJJCMD_06195, AJJCMD_29845, AJJCMD_01295, AJJCMD_01340, AJJCMD_03060, AJJCMD_06095, AJJCMD_06680, AJJCMD_09950, AJJCMD_18195, AJJCMD_20990, AJJCMD_22415, AJJCMD_31590, AJJCMD_30090